# Nucleotide metabolism - Hoylesella saccharolytica JCM 17484
KEGG pathway hsac01232
Organism: Hoylesella saccharolytica JCM 17484 (Prokaryotes > Bacteria > Bacteroidota > Bacteroidales)
Projected from a reference pathway through KEGG orthologs, so not all of it need apply to this organism.
Only part of this genome's gene assignments is listed here.
Class: Pathway map

Reactions
  Hypoxanthine => IMP. IMP + Diphosphate <=> Hypoxanthine + 5-Phospho-alpha-D-ribose 1-diphosphate (R01132, EC 2.4.2.8). Catalysed by hypoxanthine phosphoribosyltransferase: hpt (JCM17484A_01430).
  Guanine => GMP. GMP + Diphosphate <=> Guanine + 5-Phospho-alpha-D-ribose 1-diphosphate (R01229, EC 2.4.2.8). Catalysed by hypoxanthine phosphoribosyltransferase: hpt.
  Xanthine => Xanthosine 5'-phosphate. Xanthosine 5'-phosphate + Diphosphate <=> Xanthine + 5-Phospho-alpha-D-ribose 1-diphosphate (R02142, EC 2.4.2.8). Catalysed by hypoxanthine phosphoribosyltransferase: hpt.
